Model Exported from COBRA Toolbox (emilpaulitz/PCM): Shikimate Pathway
Organism: an organism or community that the file does not name
7 reactions and 9 genes.

- 5-Enolpyruvyl-shikimate-3-phosphate -> Orthophosphate + Chorismate in the chloroplast. 5-O-(1-Carboxyvinyl)-3-phosphoshikimate phosphate-lyase (chorismate-forming) (EC 4.2.3.5), no gene assigned.
- H2O, water + Phosphoenolpyruvate + Erythrose 4-phosphate <-> Orthophosphate + 3-Deoxy-D-arabino-heptulosonate-7-phosphate in the chloroplast. Phosphoenolpyruvate:D-erythrose-4-phosphate C-(1-carboxyvinyl)transferase (phosphate hydrolysing, 2-carboxy-2-oxoethyl-forming) (EC 2.5.1.54), encoded by LOC100821423 or LOC100826259 or lcl_NC_016133.3_prot_XP_003574664.1_5280.
- 3-Deoxy-D-arabino-heptulosonate-7-phosphate -> Orthophosphate + 3-Dehydroquinate in the chloroplast. 2-Dehydro-3-deoxy-D-arabino-heptonate 7-phosphate phosphate-lyase (cyclyzing) (EC 4.2.3.4), encoded by LOC100834447 or LOC100834750 or lcl_NC_016134.3_prot_XP_003578532.1_4964.
- 3-Dehydroquinate <-> H2O, water + 3-Dehydroshikimate in the chloroplast. 3-dehydroquinate hydro-lyase (EC 4.2.1.10), no gene assigned.
- NADPH + H+, proton + 3-Dehydroshikimate -> NADP+ + Shikimate in the chloroplast. shikimate:NADP+ 3-oxidoreductase (EC 1.1.1.25, 1.1.1.282), encoded by LOC100830448.
- Adenosine 5-triphosphate + Shikimate -> Adenosine 5-diphosphate + H+, proton + Shikimate 3-phosphate in the chloroplast. SA kinase (EC 2.7.1.71), encoded by LOC100831349 or LOC100846674. KEGG R02412.
- Phosphoenolpyruvate + Shikimate 3-phosphate <-> Orthophosphate + 5-Enolpyruvyl-shikimate-3-phosphate in the chloroplast. phosphoenolpyruvate:3-phosphoshikimate 5-O-(1-carboxyvinyl)-transferase (EC 2.5.1.19), no gene assigned.

Genes: LOC100821423, LOC100826259, lcl_NC_016133.3_prot_XP_003574664.1_5280, LOC100830448, LOC100834447, LOC100834750, lcl_NC_016134.3_prot_XP_003578532.1_4964, LOC100831349, LOC100846674